GCA_000010425.1 (dienerlab/2026_strain_course): glyphosate degradation III
Organism: an organism or community that the file does not name
6 reactions and 3 genes.

1. diphosphate phosphohydrolase (rxn00001_c0), EC 3.6.1.1
   H2O + PPi → 2 Phosphate + H+  (cytosol)
   Genes: AP009256_1_1497 or AP009256_1_1597

2. Triphosphate phosphohydrolase (rxn00106_c0), EC 3.6.1.1
   H2O + Triphosphate → PPi + Phosphate + H+  (cytosol)
   Genes: AP009256_1_1497 or AP009256_1_1597

3. AMP:diphosphate phospho-D-ribosyltransferase (rxn00139_c0), EC 2.4.2.7
   PRPP + Adenine → PPi + H+ + AMP  (cytosol)
   Genes: AP009256_1_834

4. GMP:diphosphate 5-phospho-alpha-D-ribosyltransferase (rxn00915_c0), EC 2.4.2.22
   PRPP + Guanine → PPi + H+ + GMP  (cytosol)
   Genes: AP009256_1_834

5. 1-(5'-Phosphoribosyl)-5-amino-4-imidazolecarboxamide:pyrophosphate phosphoribosyltransferase (rxn03039_c0), EC 2.4.2.7
   PRPP + 5-Amino-4-imidazolecarboxyamide → PPi + H+ + AICAR  (cytosol)
   Genes: AP009256_1_834

6. adenine phosphoribosyltransferase (rxn12778_c0), EC 2.4.2.7
   PPi + H+ + AICAR ⇌ PRPP + C04051  (cytosol)
   Genes: AP009256_1_834

Genes: AP009256_1_1497, AP009256_1_1597, AP009256_1_834